AGORA2 Bacillus cereus BAG2X1 1: Fructose and mannose metabolism
Organism: Bacillus cereus BAG2X1 1
16 reactions and 29 genes.

- ATP + Erythritol <-> ADP + D-Erythritol 4-phosphate in the cytosol. ATP:erythritol 4-phosphotransferase, encoded by ICU_RS18905 or WP_000759985.1.
- D-Fructose 1-phosphate <-> Dihydroxyacetone phosphate + D-Glyceraldehyde in the cytosol. D-Fructose 1-Phosphate D-Glyceraldehyde-3-Phosphate-Lyase (EC 4.1.2.13), encoded by ICU_RS00830. Rhea 30854; KEGG R02568; MetaNetX MNXR99460.
- ATP + D-Glyceraldehyde -> ADP + Glyceraldehyde 3-phosphate + proton in the cytosol. Triokinase (EC 2.7.1.28), encoded by ICU_RS22010 or WP_000869564.1 or ICU_RS13810 or ICU_RS22225 or ICU_RS17410 or ICU_RS22925 or ICU_RS20085. KEGG R01059; MetaNetX MNXR104940.
- beta-D-fructofuranose 2,6-bisphosphate(4-) + Water -> D-Fructose 6-phosphate + hydrogenphosphate in the cytosol. Fructose-2, 6-Bisphosphate 2-Phosphatase (EC 3.1.3.46), encoded by ICU_RS06520. KEGG R02731; MetaNetX MNXR99466.
- ADP + D-Fructose 6-phosphate <-> AMP + D-Fructose 1,6-bisphosphate + proton in the cytosol. ADP:D-fructose-6-phosphate 1-phosphotransferase, encoded by ICU_RS20660 or WP_001132857.1.
- D-Fructose 6-phosphate + ITP(3-) <-> D-Fructose 1,6-bisphosphate + proton + IDP(3-) in the cytosol. ITP:D-fructose-6-phosphate 1-phosphotransferase, encoded by ICU_RS26170 or ICU_RS26165 or WP_000148214.1.
- D-Mannose 6-phosphate <-> D-Fructose 6-phosphate in the cytosol. Mannose-6-Phosphate Isomerase (EC 5.3.1.8), encoded by ICU_RS23200 or ICU_RS11185. KEGG R01819; MetaNetX MNXR101382.
- D-Fructose 6-phosphate + UTP -> D-Fructose 1,6-bisphosphate + proton + UDP in the cytosol. UTP:D-Fructose-6-Phosphate 1-Phosphotransferase, encoded by WP_000148214.1 or ICU_RS26165 or ICU_RS26170. MetaNetX MNXR105312.
- ATP + L-fucose -> ADP + L-Fucose 1-phosphate + proton in the cytosol. Fucokinase (EC 2.7.1.52), encoded by ICU_RS08390 or WP_000640838.1. MetaNetX MNXR99595.
- GTP + proton + D-Mannose 1-phosphate -> GDP-alpha-D-mannose(2-) + Diphosphate in the cytosol. mannose-1-phosphate guanylyltransferase (EC 2.7.7.13), encoded by ICU_RS05705 or ICU_RS05705. Rhea 15232; KEGG R00885; MetaNetX MNXR101375.
- Water + mannotriose (beta-1,4) <-> D-Galactose + Melibiose in the cytosol. Alpha-galactosidase (EC 3.2.1.22), encoded by ICU_RS23560 or ICU_RS23555. MetaNetX MNXR79744.
- D-Mannose 1-phosphate <-> D-Mannose 6-phosphate in the cytosol. Phosphomannomutase (EC 5.4.2.8), encoded by ICU_RS05705. Rhea 11143; KEGG R01818; MetaNetX MNXR101729.
- Water + Nicotinamide adenine dinucleotide + Salicylaldehyde <-> 2 proton + Nicotinamide adenine dinucleotide - reduced + Salicylic acid, o-Hydroxybenzoic acid in the cytosol. salicylaldehyde:NAD+ oxidoreductase, encoded by ICU_RS08035 or ICU_RS13125 or WP_000414852.1 or WP_001290633.1.
- D-glucose <-> D-Fructose in the cytosol. xylose isomerase (EC 5.3.1.5), encoded by WP_000103650.1 or ICU_RS02770. MetaNetX MNXR93649.
- ATP + D-Fructose -> ADP + D-Fructose 6-phosphate + proton in the cytosol. Hexokinase (D-Fructose:ATP) (EC 2.7.1.1, 2.7.1.4), no gene assigned. KEGG R00867; MetaNetX MNXR100614.
- D-Tagatose 6-phosphate + UTP <-> proton + D-Tagatose 1,6-biphosphate + UDP in the cytosol. UTP:D-Tagatose 6-phosphate 1-phosphotransferase, encoded by ICU_RS26165 or ICU_RS26170 or WP_000148214.1.